Cardiolipin Biosynthesis CL(13:0/i-14:0/i-21:0/24:0) (SMP0197721)

Organism: Homo sapiens
Category: Metabolite Pathway / Metabolic

Description:
Cardiolipin (CL) is an important component of the inner mitochondrial membrane where it constitutes about 20% of the total lipid composition. It is essential for the optimal function of numerous enzymes that are involved in mitochondrial energy metabolism (Wikipedia). Cardiolipin biosynthesis occurs mainly in the mitochondria, but there also exists an alternative synthesis route for CDP-diacylglycerol that takes place in the endoplasmic reticulum. This second route may supplement this pathway. All membrane-localized enzymes are coloured dark green in the image. First, dihydroxyacetone phosphate (or glycerone phosphate) from glycolysis is used by the cytosolic enzyme glycerol-3-phosphate dehydrogenase [NAD(+)] to synthesize sn-glycerol 3-phosphate. Second, the mitochondrial outer membrane enzyme glycerol-3-phosphate acyltransferase esterifies an acyl-group to the sn-1 position of sn-glycerol 3-phosphate to form 1-acyl-sn-glycerol 3-phosphate (lysophosphatidic acid or LPA). Third, the enzyme 1-acyl-sn-glycerol-3-phosphate acyltransferase converts LPA into phosphatidic acid (PA or 1,2-diacyl-sn-glycerol 3-phosphate) by esterifying an acyl-group to the sn-2 position of the glycerol backbone. PA is then transferred to the inner mitochondrial membrane to continue cardiolipin synthesis. Fourth, magnesium-dependent phosphatidate cytidylyltransferase catalyzes the conversion of PA into CDP-diacylglycerol. Fifth, CDP-diacylglycerol--glycerol-3-phosphate 3-phosphatidyltransferase synthesizes phosphatidylglycerophosphate (PGP). Sixth, phosphatidylglycerophosphatase and protein-tyrosine phosphatase dephosphorylates PGP to form phosphatidylglycerol (PG). Last, cardiolipin synthase catalyzes the synthesis of cardiolipin by transferring a phosphatidyl group from a second CDP-diacylglycerol to PG. It requires a divalent metal cation cofactor.

References:
PMID 16678169, PMID 21173190, PMID 22409430, PMID 16460752, PMID 24549054, PMID 7772607, PMID 14702039, PMID 17974005